A KEGG organism pathway
Organism: Klebsiella pneumoniae Kp52.145 (Prokaryotes > Bacteria > Enterobacteria > Klebsiella)
The steps and any description are KEGG's general ones. This genome's genes are matched to them by orthology.

[Genes]
* ppiA (BN49_0368): highly similar to peptidyl-prolyl cis-trans isomerase [K03767; EC 5.2.1.8]

Name of this pathway: Viral life cycle - HIV-1 - Klebsiella pneumoniae Kp52.145
KEGG pathway kpnk03250
Class: Genetic Information Processing > Information processing in viruses
